Lactobacillus parabuchneri strain FAM23280 (Tjmoutinho/Lactobacillus): superpathway of chorismate metabolism
Organism: Lentilactobacillus parabuchneri
3 reactions and 2 genes.
The model file names no subsystems; reactions are grouped by the subsystem or pathway that their identifiers have in BiGG, VMH, KEGG or MetaCyc, so a group may be only a fragment of its pathway.

- H2O + GTP -> Formate + H+ + 7,8-Dihydroneopterin 3'-triphosphate in the cytosol. GTP 7,8-8,9-dihydrolase (EC 3.5.4.16), encoded by 152331__SBML_DOT SBML_DOT__peg_._2171.
- 1-4-Dihydroxy-2-naphthoate + Farnesylfarnesylgeraniol -> CO2 + PPi + 2-Demethylmenaquinol 8 in the cytosol. 1,4-dihydroxy-2-naphthoate octaprenyltransferase (EC 2.5.1.74), no gene assigned.
- S-Adenosyl-L-methionine + 2-Demethylmenaquinol 8 -> S-Adenosyl-homocysteine + H+ + Menaquinol 8 in the cytosol. S-adenosylmethione:2-demthylmenaquinole methyltransferase (menaquinone 8) (EC 2.1.1.163), no gene assigned.